Ubiquinone and other terpenoid-quinone biosynthesis in Enterococcus faecalis TX2134
Subsystem of AGORA2 Enterococcus faecalis TX2134, a genome-scale metabolic model of Enterococcus faecalis TX2134, version 2.01. It holds 15 reactions and 11 genes.

- chorismate <=> Isochorismate in the cytosol. isochorismate synthase (EC 5.4.99.6), encoded by 749518.3.1105.peg. MetaNetX MNXR3070.
- 2-Oxoglutarate + H+ + Isochorismate <=> 2-Succinyl-6-hydroxy-2,4-cyclohexadiene-1-carboxylate + CO2 + Pyruvate in the cytosol. 2 succinyl 6 hydroxy 2 4 cyclohexadiene 1 carboxylate synthase (EC 4.2.99.20, 2.2.1.9), no gene assigned. MetaNetX MNXR27537.
- 2-Succinyl-6-hydroxy-2,4-cyclohexadiene-1-carboxylate => H2O + o-Succinylbenzoate in the cytosol. O-succinylbenzoate-CoA synthase (EC 4.2.1.-), encoded by 749518.3.1102.peg. MetaNetX MNXR4945.
- ATP + CoA + o-Succinylbenzoate => AMP + Diphosphate + O-Succinylbenzoyl-CoA in the cytosol. o-succinylbenzoate-CoA ligase (EC 6.2.1.26), encoded by 749518.3.1106.peg. MetaNetX MNXR4944.
- H+ + O-Succinylbenzoyl-CoA => 1,4-Dihydroxy-2-naphthoyl-CoA + H2O in the cytosol. 1,4-dihydroxy-2-naphthoyl-CoA synthase, no gene assigned.
- 1,4-Dihydroxy-2-naphthoyl-CoA + H2O => CoA + 1,4-Dihydroxy-2-naphthoate + H+ in the cytosol. 1,4-dihydroxy-2-naphthoyl-CoA hydrolase, encoded by 749518.3.1108.peg.
- 1,4-Dihydroxy-2-naphthoate + Phytyl diphosphate <=> CO2 + Demethylphylloquinone + H+ + Diphosphate in the cytosol. 1,4-dihydroxy-2-naphthoate octaprenyltransferase (EC 2.5.1.74), encoded by 749518.3.peg.1487 or 749518.3.peg.155. MetaNetX MNXR74896.
- 1,4-Dihydroxy-2-naphthoate + all-trans-Octaprenyl diphosphate => 2-Demethylmenaquinone 8 + CO2 + H+ + Diphosphate in the cytosol. 1,4-dihydroxy-2-naphthoate octaprenyltransferase, encoded by 749518.3.155.peg or 749518.3.1487.peg.
- 2-Demethylmenaquinone 8 + S-Adenosyl-L-methionine <=> S-Adenosyl-L-homocysteine + H+ + Menaquinone 8 in the cytosol. S-adenosylmethione:2-demthylmenaquinone methyltransferase (menaquinone 8), no gene assigned. MetaNetX MNXR68360.
- S-Adenosyl-L-homocysteine + Menaquinol 7 + NADP+ => 2-Demethylmenaquinone 7 + S-Adenosyl-L-methionine + NADPH in the cytosol. S-adenosylmethione,2-demthylmenaquinone methyltransferase (menaquinone 7), no gene assigned. MetaNetX MNXR93929.
- 2-Demethylmenaquinone 7 + CO2 + NADH + Diphosphate => 1,4-Dihydroxy-2-naphthoate + all-trans-Heptaprenyl diphosphate + NAD+ in the cytosol. 1,4-dihydroxy-2-naphthoate polyprenyltransferase (EC 2.5.1.74), no gene assigned. MetaNetX MNXR79883.
- 1,4-Dihydroxy-2-naphthoate + H+ + all-trans-Octaprenyl diphosphate => 2-Demethylmenaquinol 8 + CO2 + Diphosphate in the cytosol. 1,4-dihydroxy-2-naphthoate octaprenyltransferase (EC 2.5.1.74), encoded by 749518.3.peg.1487 or 749518.3.peg.155. MetaNetX MNXR55224.
- O-Succinylbenzoyl-CoA => CoA + 1,4-Dihydroxy-2-naphthoate in the cytosol. naphthoate synthase (EC 4.1.3.36), encoded by 749518.3.1107.peg. MetaNetX MNXR3857.
- 2-Oxoglutarate + H+ + Isochorismate => 2-Succinyl-5-enolpyruvyl-6-hydroxy-3-cyclohexene-1-carboxylate + CO2 in the cytosol. 2-succinyl-5-enolpyruvyl-6-hydroxy-3-cyclohexene-1-carboxylic-acid synthase (EC 2.2.1.9), encoded by 749518.3.1104.peg. MetaNetX MNXR57284.
- 2-Succinyl-5-enolpyruvyl-6-hydroxy-3-cyclohexene-1-carboxylate => 2-Succinyl-6-hydroxy-2,4-cyclohexadiene-1-carboxylate + Pyruvate in the cytosol. 2-succinyl-6-hydroxy-2,4-cyclohexadiene-1-carboxylate synthase (EC 4.2.99.20), encoded by 749518.3.1103.peg. MetaNetX MNXR57288.